Sulfur cycle - Kosakonia sp. SMBL-WEM22
KEGG pathway kob01320
Organism: Kosakonia sp. SMBL-WEM22 (Prokaryotes > Bacteria > Enterobacteria > Kosakonia)
Projected from a reference pathway through KEGG orthologs, so not all of it need apply to this organism.
Class: Pathway map

Sulfur is one of the six most common chemical elements CHNOPS that constitute living organisms. This map shows a biogeochemical cycle of sulfur compounds and how different microorganisms are responsible for chemical transformations under different environments including atmospheric, hydrospheric and lithospheric environments. Details of chemical reactions and responsible enzymes are shown in map00920 for Sulfur metabolism. Here chemical transformations are represented by KEGG modules, including sulfur reduction from elemental sulfur to hydrogen sulfide by sulfur-reducing bacteria and archaea, sulfide oxidation from hydrogen sulfide to elemental sulfur by sulfur-oxidizing phototrophs, sulfur oxidataion from thiosulfate to sulfate by sulfur-oxidizing chemotrophs, dissimilatory sulfate reduction by sulfate-reducing bacteria and archaea, and assimilatory sulfate reduction by both prokaryotes and eukaryotes excluding animals.

Assimilatory sulfate reduction, sulfate => H2S (module M00176, complete in this genome):
1) Sulfate => Adenylyl sulfate. ATP + Sulfate <=> Diphosphate + Adenylyl sulfate (R00529, EC 2.7.7.4). Catalysed by sulfate adenylyltransferase subunit 1: cysN (HF650_19360); sulfate adenylyltransferase subunit 2: cysD (HF650_19365).
2) Adenylyl sulfate => 3'-Phosphoadenylyl sulfate. ATP + Adenylyl sulfate <=> ADP + 3'-Phosphoadenylyl sulfate (R00509, EC 2.7.1.25). Catalysed by adenylylsulfate kinase: cysC (HF650_19355).
3) 3'-Phosphoadenylyl sulfate => Sulfite. Thioredoxin + 3'-Phosphoadenylyl sulfate <=> Thioredoxin disulfide + Sulfite + Adenosine 3',5'-bisphosphate (R02021, EC 1.8.4.8). Catalysed by phosphoadenosine phosphosulfate reductase: cysH (HF650_04995).
4) Sulfite => Hydrogen sulfide. Hydrogen sulfide + 3 NADP+ + 3 H2O <=> Sulfite + 3 NADPH + 3 H+ (R00858, EC 1.8.1.2). Catalysed by sulfite reductase (NADPH) flavoprotein alpha-component: cysJ (HF650_04985); sulfite reductase (NADPH) hemoprotein beta-component: cysI (HF650_04990).

Further reactions:
  Hydrogen sulfide => L-Cysteine. O-Acetyl-L-serine + Hydrogen sulfide <=> L-Cysteine + Acetate (R00897, EC 2.5.1.47). Catalysed by cysteine synthase: HF650_05765, cysK (HF650_17115).

Modules complete in this genome:
  Cysteine biosynthesis, serine => cysteine (M00021)
  Assimilatory sulfate reduction, sulfate => H2S (M00176)
